One subsystem of Gut microbiome atlas model msp_1794, a genome-scale metabolic model of Haemophilus paraphrohaemolyticus (metagenomic species pangenome msp_1794): 16 reactions.
The model file names no subsystems; reactions are grouped by the subsystem or pathway that their identifiers have in BiGG, VMH, KEGG or MetaCyc, so a group may be only a fragment of its pathway.

- H2O + S-Adenosyl-homocysteine <-> Adenine + S-Ribosylhomocysteine in the cytosol. S-Adenosyl-L-homocysteine homocysteinylribohydrolase (EC 3.2.2.9), no gene assigned.
- H2O + 5-Methylthioadenosine <-> Adenine + 5-Methylthio-D-ribose in the cytosol. Methylthioadenosine methylthioribohydrolase (EC 3.2.2.16, 3.2.2.9), no gene assigned.
- Acetyl-CoA + L-Serine -> CoA + O-Acetyl-L-serine in the cytosol. serine O-acetyltransferase (EC 2.3.1.30), no gene assigned.
- H2S + O-Acetyl-L-serine -> Acetate + H+ + L-Cysteine in the cytosol. O3-Acetyl-L-serine acetate-lyase (adding hydrogen sulfide) (EC 2.5.1.47, 2.5.1.65, 4.2.99.8), no gene assigned.
- H2O + L-Cysteine -> NH3 + Pyruvate + H2S in the cytosol. L-Cysteine L-homocysteine-lyase (deaminating) (EC 4.1.99.1, 4.4.1.1, 4.4.1.8), no gene assigned.
- H2O + L-Cystine <-> NH3 + Pyruvate + Thiocysteine in the cytosol. L-Cystine Lysteine-lyase (deaminating) (EC 4.4.1.1, 4.4.1.8), no gene assigned.
- 2-Oxoglutarate + L-Cysteine <-> L-Glutamate + Mercaptopyruvate in the cytosol. L-Cysteine:2-oxoglutarate aminotransferase (EC 2.6.1.3, 2.6.1.1), no gene assigned.
- 2-Oxoglutarate + L-Cysteate <-> L-Glutamate + 3-Sulfopyruvate in the cytosol. L-Cysteate:2-oxoglutarate aminotransferase (EC 2.6.1.1), no gene assigned.
- L-Glutamate + 3-Sulfinopyruvate -> 2-Oxoglutarate + 3-Sulfinoalanine in the cytosol. 3-Sulfino-L-alanine:2-oxoglutarate aminotransferase (EC 2.6.1.1), no gene assigned.
- Sulfite + Mercaptopyruvate -> Pyruvate + H+ + H2S2O3 in the cytosol. 3-Mercaptopyruvate:cyanide sulfurtransferase (EC 2.8.1.2), no gene assigned.
- L-Serine <-> H2O + Dehydroalanine in the cytosol. L-Serine hydro-lyase (deaminating) (EC 4.3.1.17), no gene assigned.
- Acetyl-CoA + L-Homoserine -> CoA + O-Acetyl-L-homoserine in the cytosol. Acetyl-CoA:L-homoserine O-acetyltransferase (EC 2.3.1.31), no gene assigned.
- Succinyl-CoA + L-Homoserine -> CoA + O-Succinyl-L-homoserine in the cytosol. Succinyl-CoA:L-homoserine O-succinyltransferase (EC 2.3.1.46), no gene assigned.
- H2O + O-Succinyl-L-homoserine -> NH3 + Succinate + H+ + 2-Oxobutyrate in the cytosol. O-Succinyl-L-homoserine succinate-lyase (adding cysteine) (EC 2.5.1.48, 4.2.99.9), no gene assigned.
- 5-Methyltetrahydropteroyltri-L-glutamate + Homocysteine -> L-Methionine + Tetrahydropteroyltri-L-glutamate in the cytosol. 5-Methyltetrahydropteroyltri-L-glutamate:L-homocysteine (EC 2.1.1.14), no gene assigned.
- H2O + ATP + L-Methionine <-> Phosphate + PPi + S-Adenosyl-L-methionine in the cytosol. ATP:L-methione S-adenosyltransferase (EC 2.5.1.6), no gene assigned.

Subsystem: Cysteine and methionine metabolism